A KEGG organism pathway
Organism: Bradyrhizobium sp. NDS-1 (Prokaryotes > Bacteria > Alphaproteobacteria > Bradyrhizobium)
The steps and any description are KEGG's general ones. This genome's genes are matched to them by orthology.
Only part of this genome's gene assignments is listed here.

## Interactions and regulation (reference wiring, genes placed by orthology)
  Orthophosphate is linked to RX330_34490 [phoR] (relation type not given).
  RX330_34490 [phoR] activates phoB by phosphorylation.

## Genes
  ccoN (RX330_09850): cytochrome c oxidase cbb3-type subunit I [K00404; EC 7.1.1.9]
  ccoN (RX330_27445): cytochrome c oxidase cbb3-type subunit I [K00404; EC 7.1.1.9]
  ccoO (RX330_09855): cytochrome c oxidase cbb3-type subunit II [K00405]
  ccoO (RX330_27440): cytochrome c oxidase cbb3-type subunit II [K00405]
  ccoP (RX330_09865): cytochrome c oxidase cbb3-type subunit III [K00406]
  ccoP (RX330_27430): cytochrome c oxidase cbb3-type subunit III [K00406]
  fbcH (RX330_09350): ubiquinol-cytochrome c reductase cytochrome b/c1 subunit [K00410]
  petA (RX330_09345): ubiquinol-cytochrome c reductase iron-sulfur subunit [K00411; EC 7.1.1.8]
  cydB (RX330_22415): cytochrome bd ubiquinol oxidase subunit II [K00426; EC 7.1.1.7]
  RX330_33910: cellulase family glycosylhydrolase [K01179; EC 3.2.1.4]
  glsA (RX330_18605): glutaminase [K01425; EC 3.5.1.2]
  glsA (RX330_22670): glutaminase [K01425; EC 3.5.1.2]
  wecB (RX330_23785): UDP-N-acetylglucosamine 2-epimerase (non-hydrolysing) [K01791; EC 5.1.3.14]
  pstS (RX330_34485): phosphate transport system substrate-binding protein [K02040]
  RX330_00860: AAA family ATPase [K02282]
  dnaA (RX330_00005): chromosomal replication initiator protein [K02313]
  RX330_30685: flagellin [K02406]
  nifA (RX330_11750): Nif-specific regulatory protein [K02584]
  RX330_32300: Flp family type IVb pilin [K02651]
  rpoN (RX330_00545): RNA polymerase sigma-54 factor [K03092]
  cybH (RX330_10350): Ni/Fe-hydrogenase 1 B-type cytochrome subunit [K03620]
  RX330_24605: hydroxyisourate hydrolase [K07127; EC 3.5.2.17]
  RX330_34490: ATP-binding protein [K07636; EC 2.7.13.3]
  phoB (RX330_34460): two-component system, OmpR family, phosphate regulon response regulator PhoB [K07657]
  ntrC (RX330_20025): two-component system, NtrC family, nitrogen regulation response regulator GlnG [K07712]
  RX330_25845: amino acid ABC transporter ATP-binding protein [K10004; EC 7.4.2.1]
  RX330_26055: PAS domain-containing sensor histidine kinase [K11357; EC 2.7.13.3]

The pathway described above: Two-component system - Bradyrhizobium sp. NDS-1
KEGG pathway bran02020
Class: Environmental Information Processing > Signal transduction
